One subsystem of Path2Models BMID000000140745, a genome-scale metabolic model of Vibrio cholerae serotype O1 (strain MJ-1236): 2 reactions and 2 genes.
The model assigns no subsystems; reactions are grouped by the KEGG pathway of their KEGG reaction, so a group may be only a fragment of its pathway. Arrows are two-way because the pipeline did not curate directions.

1. R07809_c, EC 3.2.1.52
   H2O + MNXM9280 <=> N-acetyl-D-galactosamine + MNXM9325  (intracellular)
   Genes: VCD_002121 or VCD_003796

2. R07810_c, EC 3.2.1.52
   H2O + MNXM7904 <=> N-acetyl-D-galactosamine + MNXM9325  (intracellular)
   Genes: VCD_002121 or VCD_003796

Genes: VCD_002121, VCD_003796

Subsystem: Glycosaminoglycan degradation